One subsystem of Lactobacillus salivarius strain 866_LSAL (Tjmoutinho/Lactobacillus), a genome-scale metabolic model of Ligilactobacillus salivarius: 7 reactions and 4 genes.
The model file names no subsystems; reactions are grouped by the subsystem or pathway that their identifiers have in BiGG, VMH, KEGG or MetaCyc, so a group may be only a fragment of its pathway.

reaction | equation | compartment | EC | gene rule | PMID
UDP-N-acetylmuramoyl-L-alanyl-D-glutamate:L-lysine gamma-ligase (ADP-forming) | ATP + L-Lysine + UDP-N-acetylmuramoyl-L-alanyl-D-glutamate ⇌ ADP + Phosphate + H+ + UDP-N-acetylmuramoyl-L-alanyl-D-glutamyl-L-lysine | cytosol | 6.3.2.7 | 1624_._27_._peg_._1460 | -
Undecaprenyl-diphosphate phosphohydrolase | H2O + Bactoprenyl diphosphate → Phosphate + 2 H+ + Undecaprenylphosphate | cytosol | 3.6.1.27 | - | -
UDPMurAc(oyl-L-Ala-D-gamma-Glu-L-Lys-D-Ala-D-Ala):undecaprenyl-phosphate phospho-N-acetylmuramoyl-pentapeptide-transferase | Undecaprenylphosphate + UDPMurAc(oyl-L-Ala-D-gamma-Glu-L-Lys-D-Ala-D-Ala) ⇌ UMP + MurAc(oyl-L-Ala-D-gamma-Glu-L-Lys-D-Ala-D-Ala)-diphospho- undecaprenol | cytosol | 2.7.8.13 | 1624_._27_._peg_._34 | -
UDP-N-acetylmuramoyl-L-alanyl-gamma-D-glutamyl-meso-2,6-diaminopimeloyl-D-alanyl-D-alanine:undecaprenyl-phosphate phospho-N-acetylmuramoyl-pentapeptide-transferase | Undecaprenylphosphate + UDP-N-acetylmuramoyl-L-alanyl-D-glutamyl-6-carboxy-L-lysyl-D-alanyl- D-alanine ⇌ UMP + Undecaprenyl-diphospho-N-acetylmuramoyl-L-alanyl-D-glutamyl-meso-2-6-diaminopimeloyl-D-alanyl-D-alanine | cytosol | 2.7.8.13 | 1624_._27_._peg_._34 | -
UDP-N-acetyl-D-glucosamine:undecaprenyl-diphospho-N-acetylmuramoyl-L-alanyl-gamma-D-glutamyl-meso-2,6-diaminopimeloyl-D-alanyl-D-alanine 4-beta-N-acetylglucosaminlytransferase | UDP-N-acetylglucosamine + Undecaprenyl-diphospho-N-acetylmuramoyl-L-alanyl-D-glutamyl-meso-2-6-diaminopimeloyl-D-alanyl-D-alanine ⇌ UDP + Undecaprenyl-diphospho-N-acetylmuramoyl--N-acetylglucosamine-L-ala-D-glu-meso-2-6-diaminopimeloyl-D-ala-D-ala | cytosol | 2.4.1.227 | 1624_._27_._peg_._36 | -
UDP-N-acetyl-D-glucosamine:N-acetyl-alpha-D-muramyl(oyl-L-Ala-gamma-D-Glu-L-Lys-D-Ala-D-Ala)-diphosphoundecaprenol 4-beta-N-acetylglucosaminlytransferase | UDP-N-acetylglucosamine + MurAc(oyl-L-Ala-D-gamma-Glu-L-Lys-D-Ala-D-Ala)-diphospho- undecaprenol ⇌ UDP + Undecaprenyl-diphospho-N-acetylmuramoyl-(N-acetylglucosamine)-L-alanyl-gamma-D-glutamyl-L-lysyl-D-alanyl-D-alanine | cytosol | 2.4.1.227 | 1624_._27_._peg_._36 | -
Undecaprenyl-diphospho-N-acetylmuramoyl-(N-acetylglucosamine)-L-alanyl-gamma-D-glutamyl-L-lysyl-D-alanyl-D-alanine:ammonia ligase (ADP-forming) | ATP + NH3 + Undecaprenyl-diphospho-N-acetylmuramoyl-(N-acetylglucosamine)-L-alanyl-gamma-D-glutamyl-L-lysyl-D-alanyl-D-alanine → ADP + Phosphate + H+ + Undecaprenyl-diphospho-N-acetylmuramoyl-(N-acetylglucosamine)-L-alanyl-D-isoglutaminyl-L-lysyl-D-alanyl-D-alanine | cytosol | 6.3.5.- | 1624_._27_._peg_._1451 | -

Genes: 1624_._27_._peg_._36, 1624_._27_._peg_._34, 1624_._27_._peg_._1460, 1624_._27_._peg_._1451

Subsystem: Peptidoglycan biosynthesis